Threonine and Lysine Metabolism in an organism or community that the file does not name
Subsystem of NL_bin_26_pep (JianfengLiu1/Biohydrogen_GEMs_iMeta), a genome-scale metabolic model of an organism or community that the file does not name. It holds 10 reactions and 7 genes.
The model file names no subsystems; reactions are grouped by the subsystem or pathway that their identifiers have in BiGG, VMH, KEGG or MetaCyc, so a group may be only a fragment of its pathway.

reaction | equation | compartment | EC | gene rule | PMID
Aspartate kinase | L-Aspartate + ATP ⇌ 4-Phospho-L-aspartate + ADP | cytosol | 2.7.2.4 | NL_bin_26_GM001580 | -
L-allo-threonine dehydrogenase | L-Allo-threonine + NADP+ ⇌ L-2-Amino-3-oxobutanoate + H+ + NADPH | cytosol | 1.1.1.381 | NL_bin_26_GM001559 | -
Dihydrodipicolinate synthase | L-Aspartate 4-semialdehyde + Pyruvate → 2,3-Dihydrodipicolinate + 2 H2O + H+ | cytosol | - | NL_bin_26_GM001542 | -
Succinyl-diaminopimelate desuccinylase | H2O + N-Succinyl-LL-2,6-diaminoheptanedioate → LL-2,6-Diaminoheptanedioate + Succinate | cytosol | 3.5.1.18 | - | -
Diaminopimelate epimerase | LL-2,6-Diaminoheptanedioate ⇌ Meso-2,6-Diaminoheptanedioate | cytosol | 5.1.1.7 | - | -
Diaminopimelate decarboxylase | Meso-2,6-Diaminoheptanedioate + H+ → CO2 + L-Lysine | cytosol | 4.1.1.20 | NL_bin_26_GM001581 | -
Succinyldiaminopimelate transaminase | 2-Oxoglutarate + N-Succinyl-LL-2,6-diaminoheptanedioate ⇌ L-Glutamate + N-Succinyl-2-L-amino-6-oxoheptanedioate | cytosol | 2.6.1.17 | NL_bin_26_GM000658 or NL_bin_26_GM000736 | -
Tetrahydrodipicolinate succinylase | H2O + Succinyl-CoA + 2,3,4,5-Tetrahydrodipicolinate → CoA + N-Succinyl-2-L-amino-6-oxoheptanedioate | cytosol | 2.3.1.117 | - | -
Threonine aldolase | L-Threonine → Acetaldehyde + Glycine | cytosol | 4.1.2.48, 4.1.2.5 | NL_bin_26_GM000950 | -
L-allo-Threonine Aldolase | L-Allo-threonine → Acetaldehyde + Glycine | cytosol | - | NL_bin_26_GM000950 | -